Path2Models BMID000000142019: Novobiocin biosynthesis
Organism: Deferribacter desulfuricans (strain DSM 14783 / JCM 11476 / NBRC 101012 / SSM1)
2 reactions and 3 genes.
The model assigns no subsystems; reactions are grouped by the KEGG pathway of their KEGG reaction, so a group may be only a fragment of its pathway. Arrows are two-way because the pipeline did not curate directions.

- 2-oxoglutarate + L-tyrosine zwitterion <=> 3-(4-hydroxyphenyl)pyruvate + L-glutamate in the intracellular. L-tyrosine:2-oxoglutarate aminotransferase (EC 2.6.1.1, 2.6.1.5, 2.6.1.57, 2.6.1.9), encoded by DEFDS_2101.
- prephenate + NAD(+) <=> NADH(2-) + CO(2) + 3-(4-hydroxyphenyl)pyruvate in the intracellular. Prephenate:NAD+ oxidoreductase(decarboxylating) (EC 1.3.1.12, 1.3.1.43, 1.3.1.52), encoded by DEFDS_2099 or MetaCyc_GJ90_2094_MONOMER.

Genes: DEFDS_2101, DEFDS_2099, MetaCyc_GJ90_2094_MONOMER